Pentose phosphate pathway in Yersinia enterocolitica IP 10393
Subsystem of AGORA2 Yersinia enterocolitica IP 10393, a genome-scale metabolic model of Yersinia enterocolitica IP 10393, version 2.01. It holds 28 reactions and 41 genes.

reaction | equation | compartment | EC | gene rule | PMID
5DGLCNR: 5-dehydro-D-gluconate reductase | 5-Dehydro-D-gluconate + proton + Nicotinamide adenine dinucleotide phosphate - reduced ⇌ D-gluconate + Nicotinamide adenine dinucleotide phosphate | cytosol | 1.1.1.69 | D322_RS16185 or WP_005159242.1 | -
GNK: gluconokinase | ATP + D-gluconate → 6-Phospho-D-gluconate + ADP + proton | cytosol | 2.7.1.12 | (D322_RS16180 or D322_RS13030) or (D322_RS13030 or D322_RS16180) | -
EDD: 6-phosphogluconate dehydratase | 6-Phospho-D-gluconate → 2-Dehydro-3-deoxy-D-gluconate 6-phosphate + Water | cytosol | 4.2.1.12 | 1243181.3.562_2.peg | -
EDA_R: 2-dehydro-3-deoxy-D-gluconate-6-phosphate | 2-Dehydro-3-deoxy-D-gluconate 6-phosphate ⇌ Glyceraldehyde 3-phosphate + Pyruvate | cytosol | 4.1.2.14 | 1243181.3.1592_1.peg | -
DRPAr: 2-Deoxy-D-ribose-5-phosphate acetaldehyde-lyase | 2-deoxy-D-ribose 5-phosphate(2-) ⇌ Acetaldehyde + Glyceraldehyde 3-phosphate | cytosol | 4.1.2.4 | D322_RS16710 or D322_RS02975 | -
TALA: Transaldolase | Glyceraldehyde 3-phosphate + Sedoheptulose 7-phosphate ⇌ D-Erythrose 4-phosphate + D-Fructose 6-phosphate | cytosol | 2.2.1.2 | 1243181.3.3638_41.peg | -
FBA3: Sedoheptulose 1,7-bisphosphate D-glyceraldehyde-3-phosphate-lyase | Sedoheptulose 1,7-bisphosphate ⇌ Dihydroxyacetone phosphate + D-Erythrose 4-phosphate | cytosol | 4.1.2.13 | D322_RS03860 | -
TKT2: Transketolase | D-Erythrose 4-phosphate + D-xylulose 5-phosphate(2-) ⇌ D-Fructose 6-phosphate + Glyceraldehyde 3-phosphate | cytosol | 2.2.1.1 | 1243181.3.3405_42.peg | -
TDPGAT: D-xylulose-5-phosphate:thiamin diphosphate glycolaldehydetransferase | proton + Thiamine diphosphate + D-xylulose 5-phosphate(2-) ⇌ alpha,beta-Dihydroxyethyl-ThDP + Glyceraldehyde 3-phosphate | cytosol | - | WP_005163551.1 | -
TKT1: Transketolase | alpha-D-Ribose 5-phosphate + D-xylulose 5-phosphate(2-) ⇌ Glyceraldehyde 3-phosphate + Sedoheptulose 7-phosphate | cytosol | 2.2.1.1 | 1243181.3.3405_42.peg | -
PFK_3: ATPSedoheptulose 7-phosphate 1-phosphotransferase | ATP + Sedoheptulose 7-phosphate → ADP + proton + Sedoheptulose 1,7-bisphosphate | cytosol | 2.7.1.11 | WP_005165334.1 or D322_RS01490 | -
GND: Phosphogluconate Dehydrogenase | 6-Phospho-D-gluconate + Nicotinamide adenine dinucleotide phosphate → Carbon dioxide + Nicotinamide adenine dinucleotide phosphate - reduced + D-ribulose 5-phosphate(2-) | cytosol | 1.1.1.351, 1.1.1.44 | 1243181.3.2426_18.peg | -
RPE: Ribulose 5-Phosphate 3-Epimerase | D-ribulose 5-phosphate(2-) ⇌ D-xylulose 5-phosphate(2-) | cytosol | 5.1.3.1 | (WP_005159708.1 or D322_RS12765) or (WP_005157824.1 or D322_RS08025) | -
RPI: Ribose-5-Phosphate Isomerase | alpha-D-Ribose 5-phosphate ⇌ D-ribulose 5-phosphate(2-) | cytosol | 5.3.1.6 | - | -
DRBK: Deoxyribokinase | ATP + 2-deoxy-D-ribose → 2-deoxy-D-ribose 5-phosphate(2-) + ADP + proton | cytosol | 2.7.1.15 | WP_005160891.1 or WP_005161217.1 or D322_RS10865 or D322_RS14030 | -
r0570: 2-Deoxy-D-Ribose 1-Phosphate 1, 5-Phosphomutase Ec:5.4.2.7 | 2-Deoxy-D-ribose 1-phosphate ⇌ 2-deoxy-D-ribose 5-phosphate(2-) | cytosol | 5.4.2.7 | (WP_005159072.1 or WP_005163426.1 or D322_RS02965) or D322_RS00620 | -
G6PDH2: glucose 6-phosphate dehydrogenase | D-Glucose 6-phosphate + Nicotinamide adenine dinucleotide phosphate → 6-phospho-D-glucono-1,5-lactone + proton + Nicotinamide adenine dinucleotide phosphate - reduced | cytosol | - | D322_RS11630 or WP_005163030.1 | -
PGL: 6-Phosphogluconolactonase | 6-phospho-D-glucono-1,5-lactone + Water → 6-Phospho-D-gluconate + proton | cytosol | 3.1.1.31 | 1243181.3.2583_32.peg | -
GLCDepp: Glucose dehydrogenase (ubiquinone-8 as acceptor), periplasmatic | D-glucose [periplasm] + Water [periplasm] + Ubiquinone-8 [cytosol] → D-gluconate [periplasm] + proton [periplasm] + Ubiquinol-8 [cytosol] | several | - | - | -
GNOX: beta-D-Glucose:NAD+ 1-oxoreductase | beta D-glucose + Nicotinamide adenine dinucleotide ⇌ Gluconolactone + proton + Nicotinamide adenine dinucleotide - reduced | cytosol | 1.1.1.47 | 1243181.3.2533_16.peg or 1243181.3.3829_16.peg | -
GNOXy: beta-D-Glucose:NADP+ 1-oxoreductase | beta D-glucose + Nicotinamide adenine dinucleotide phosphate ⇌ Gluconolactone + proton + Nicotinamide adenine dinucleotide phosphate - reduced | cytosol | 1.1.1.47 | 1243181.3.2533_16.peg or 1243181.3.3829_16.peg | -
HMR_9800: ATP:Sedoheptulose 1-Phosphotransferase | Sedoheptulose + ATP ⇌ Sedoheptulose 1-phosphate + ADP + proton | cytosol | 2.7.1.3 | D322_RS12330 | -
PPM: Phosphopentomutase | alpha-D-Ribose 1-phosphate ⇌ alpha-D-Ribose 5-phosphate | cytosol | 5.4.2.-, 5.4.2.2, 5.4.2.7 | (D322_RS02965 or WP_005159072.1 or WP_005163426.1) or D322_RS00620 | -
PRPPS: Phosphoribosylpyrophosphate Synthetase | ATP + alpha-D-Ribose 5-phosphate ⇌ AMP + proton + 5-Phospho-alpha-D-ribose 1-diphosphate | cytosol | 2.7.6.1 | (D322_RS12015 or WP_004390739.1) or WP_005164102.1 | -
RBK: Ribokinase | ATP + D-ribose → ADP + proton + alpha-D-Ribose 5-phosphate | cytosol | 2.7.1.15 | WP_005161217.1 or WP_005160891.1 or D322_RS14030 or D322_RS10865 | -
RBK_D: D-Ribulokinase | ATP + D-ribulose → ADP + proton + D-ribulose 5-phosphate(2-) | cytosol | 2.7.1.47 | (D322_RS10580 or WP_005164785.1) or (WP_005157239.1 or D322_RS04210) | -
RBK_L1: L-ribulokinase (L-ribulose) | ATP + L-Ribulose → ADP + proton + L-Ribulose 5-phosphate | cytosol | 2.7.1.16 | D322_RS10580 or WP_005164785.1 | -
XYLK: Xylulokinase | ATP + D-xylulose → ADP + proton + D-xylulose 5-phosphate(2-) | cytosol | 2.7.1.17 | D322_RS13555 | -

Genes: D322_RS16185, WP_005159242.1, WP_005160891.1, WP_005161217.1, D322_RS10865, D322_RS14030, D322_RS16710, D322_RS02975, 1243181.3.1592_1.peg, 1243181.3.562_2.peg, D322_RS03860, D322_RS11630, WP_005163030.1, 1243181.3.2426_18.peg, D322_RS16180, D322_RS13030, 1243181.3.2533_16.peg, 1243181.3.3829_16.peg, D322_RS12330, WP_005165334.1, D322_RS01490, 1243181.3.2583_32.peg, D322_RS02965, WP_005159072.1, WP_005163426.1, D322_RS00620, D322_RS12015, WP_004390739.1, WP_005164102.1, D322_RS10580, WP_005164785.1, WP_005157239.1, D322_RS04210, WP_005159708.1, D322_RS12765, WP_005157824.1, D322_RS08025, 1243181.3.3638_41.peg, WP_005163551.1, 1243181.3.3405_42.peg, D322_RS13555